Valine, leucine, and isoleucine metabolism in Streptococcus pneumoniae 1974M1 LZD
Subsystem of AGORA2 Streptococcus pneumoniae 1974M1 LZD, a genome-scale metabolic model of Streptococcus pneumoniae 1974M1 LZD, version 2.01. It holds 22 reactions and 12 genes.

reaction | equation | compartment | EC | gene rule | PMID
dihydroxy-acid dehydratase (2,3-dihydroxy-3-methylbutanoate) | (R)-2,3-Dihydroxy-3-methylbutanoate => 3-methyl-2-oxobutanoate + Water | cytosol | 4.2.1.9 | 1089299.3.1511.peg | -
3-methyl-2-oxobutanoate synthase | 3-Carboxy-3-hydroxy-4-methylpentanoate + Coenzyme A + proton <=> 3-methyl-2-oxobutanoate + Acetyl-CoA + Water | cytosol | 2.3.3.13, 4.1.3.12 | 1089299.3.945.peg or 1089299.3.946.peg | -
Valine Transaminase | 2-Oxoglutarate + L-valine <=> 3-methyl-2-oxobutanoate + L-glutamate | cytosol | 2.6.1.42, 2.6.1.6 | 1089299.3.1862_18.peg | -
Isoleucine Transaminase | 2-Oxoglutarate + L-isoleucine <=> 3-methyl-2-oxopentanoate + L-glutamate | cytosol | 2.6.1.42 | 1089299.3.1862_18.peg | -
2-oxoisovalerate dehydrogenase (acylating; 3-methyl-2-oxopentanoate) | 3-methyl-2-oxopentanoate + Coenzyme A + Nicotinamide adenine dinucleotide => 2-methylbutanoyl-CoA(4-) + Carbon dioxide + Nicotinamide adenine dinucleotide - reduced | cytosol | 1.2.1.25 | - | -
Leucine Transaminase | 2-Oxoglutarate + L-leucine <=> 4-methyl-2-oxopentanoate + L-glutamate | cytosol | 2.6.1.42, 2.6.1.6, 2.6.1.67 | 1089299.3.1862_18.peg | -
2-oxoisovalerate dehydrogenase (acylating; 4-methyl-2-oxopentaoate) | 4-methyl-2-oxopentanoate + Coenzyme A + Nicotinamide adenine dinucleotide <=> Carbon dioxide + Isovaleryl-CoA + Nicotinamide adenine dinucleotide - reduced | cytosol | 1.2.1.25 | - | -
(2R,3S)-3-methylmalate:NAD+ oxidoreductase | D-erythro-3-Methylmalate + Nicotinamide adenine dinucleotide => 2-Oxobutanoate + Carbon dioxide + Nicotinamide adenine dinucleotide - reduced | cytosol | - | 1089299.3.944.peg | -
(S)-2-Aceto-2-hydroxybutanoate pyruvate-lyase (carboxylating) | 2-Oxobutanoate + Hydroxy ethyl Thiamin diphosphate <=> (S)-2-Aceto-2-hydroxybutanoate + Thiamine diphosphate | cytosol | 2.2.1.6 | 1089299.3.320_6.peg or 1089299.3.321_7.peg | -
(S)-2-Aceto-2-hydroxybutanoate isomerase | (S)-2-Aceto-2-hydroxybutanoate <=> (R)-3-Hydroxy-3-methyl-2-oxopentanoate | cytosol | 1.1.1.86, 5.4.99.3 | KQW_RS0101735 | -
(R)-2,3-Dihydroxy-3-methylpentanoate:NADP+ oxidoreductase | (R)-2,3-Dihydroxy-3-methylpentanoate + Nicotinamide adenine dinucleotide phosphate <=> (R)-3-Hydroxy-3-methyl-2-oxopentanoate + proton + Nicotinamide adenine dinucleotide phosphate - reduced | cytosol | 1.1.1.86 | KQW_RS0101735 | -
ketol-acid reductoisomerase (2-Acetolactate) | (S)-2-Aceto-2-hydroxybutanoate + proton + Nicotinamide adenine dinucleotide phosphate - reduced <=> (R)-2,3-Dihydroxy-3-methylpentanoate + Nicotinamide adenine dinucleotide phosphate | cytosol | 1.1.1.86 | 1089299.3.322.peg | -
Dihydroxy-acid dehydratase (2,3-dihydroxy-3-methylpentanoate) | (R)-2,3-Dihydroxy-3-methylpentanoate => 3-methyl-2-oxopentanoate + Water | cytosol | 4.2.1.9 | 1089299.3.1511.peg | -
pyruvatethiamin diphosphate acetaldehydetransferase | proton + Pyruvate + Thiamine diphosphate => Carbon dioxide + Hydroxy ethyl Thiamin diphosphate | cytosol | 2.2.1.6 | KQW_RS0101725 and KQW_RS0101730 | -
2-Acetolactate pyruvate-lyase (carboxylating) | (S)-2-Acetolactate + Thiamine diphosphate <=> Hydroxy ethyl Thiamin diphosphate + Pyruvate | cytosol | 2.2.1.6 | 1089299.3.320_6.peg or 1089299.3.321_7.peg | -
3-isopropylmalate dehydrogenase (EC 1.1.1.85) | 3-Carboxy-2-hydroxy-4-methylpentanoate + Nicotinamide adenine dinucleotide <=> 3-Carboxy-4-methyl-2-oxopentanoate + proton + Nicotinamide adenine dinucleotide - reduced | cytosol | 1.1.1.85 | 1089299.3.944.peg | -
2-Oxo-4-methyl-3-carboxypentanoate decarboxylation | 3-Carboxy-4-methyl-2-oxopentanoate + proton => 4-methyl-2-oxopentanoate + Carbon dioxide | cytosol | 1.1.1.85 | - | -
3-isopropylmalate dehydratase | 3-Carboxy-2-hydroxy-4-methylpentanoate <=> 2-Isopropylmaleate + Water | cytosol | 4.2.1.33 | 1089299.3.942_16.peg | -
2-isopropylmalate hydratase | 2-Isopropylmaleate + Water <=> 3-Carboxy-3-hydroxy-4-methylpentanoate | cytosol | 4.2.1.33 | 1089299.3.942_16.peg | -
ketol-acid reductoisomerase (2,3-dihydroxy-3-methylbutanoate) | (R)-2,3-Dihydroxy-3-methylbutanoate + Nicotinamide adenine dinucleotide phosphate <=> (S)-2-Acetolactate + proton + Nicotinamide adenine dinucleotide phosphate - reduced | cytosol | 1.1.1.86 | 1089299.3.322.peg | -
(S)-2-Acetolactate isomerase | (S)-2-Acetolactate <=> 2-Oxo-3-hydroxyisovalerate | cytosol | 5.4.99.3, 1.1.1.86 | 1089299.3.322.peg | -
ketol-acid reductoisomerase (2,3-dihydroxy-3-methylbutanoate) | (R)-2,3-Dihydroxy-3-methylbutanoate + Nicotinamide adenine dinucleotide phosphate <=> 2-Oxo-3-hydroxyisovalerate + proton + Nicotinamide adenine dinucleotide phosphate - reduced | cytosol | 1.1.1.86 | 1089299.3.322.peg | -